Pathway: Metabolic pathways - Listeria ivanovii WSLC3009 (part 4 of 5)
KEGG pathway liw01100
Organism: Listeria ivanovii WSLC3009 (Prokaryotes > Bacteria > Bacilli > Listeria)
Genes are placed on KEGG's reference pathway by orthology. The organism may not use every step.
Only part of this genome's gene assignments is listed here.

[Further reactions]
- Octanoic acid <=> [Lipoyl-carrier protein E2]-N6-octanoyl-L-lysine. ATP + Octanoic acid + Lipoyl-carrier protein E2 <=> [Lipoyl-carrier protein E2]-N6-octanoyl-L-lysine + AMP + Diphosphate (R12429, EC 6.3.1.20). Catalysed by lipoate---protein ligase: AX25_03870, AX25_04760.
- CoA <=> Acyl-carrier protein. CoA + Apo-[acyl-carrier protein] <=> Adenosine 3',5'-bisphosphate + Acyl-carrier protein (R01625, EC 2.7.8.7). Catalysed by holo-[acyl-carrier protein] synthase: AX25_04510.
- Propanoyl-CoA <=> Propanoyl phosphate. Propanoyl-CoA + Orthophosphate <=> Propanoyl phosphate + CoA (R00921, EC 2.3.1.222, 2.3.1.8). Catalysed by phosphate acetyltransferase: eutD; phosphate propanoyltransferase: AX25_05900; putative phosphotransacetylase: AX25_06010.
- Propanoyl-CoA <=> Enzyme N6-(S-propyldihydrolipoyl)lysine. Propanoyl-CoA + Enzyme N6-(dihydrolipoyl)lysine <=> CoA + Enzyme N6-(S-propyldihydrolipoyl)lysine (R10998, EC 2.3.1.168). Catalysed by 2-oxoisovalerate dehydrogenase E2 component (dihydrolipoyl transacylase): AX25_07105.
- L-Glutamate <=> L-Glutamine. L-Glutamine + H2O <=> L-Glutamate + Ammonia (R00256, EC 3.5.1.2, 6.3.5.5). Catalysed by carbamoyl-phosphate synthase large subunit: AX25_09730; carbamoyl-phosphate synthase small subunit: AX25_09735; phosphoribosylformylglycinamidine synthase subunit PurQ / glutaminase: AX25_09390.
- 2-Oxoglutaramate <=> 2-Oxoglutarate. 2-Oxoglutaramate + H2O <=> 2-Oxoglutarate + Ammonia (R00269, EC 3.5.1.3). Catalysed by omega-amidase: AX25_01640, AX25_09275.
- L-Glutamate <=> D-Glutamate (R00260, EC 5.1.1.3). Catalysed by glutamate racemase: AX25_06325.
- 2-Oxoglutarate <=> L-Glutamate. 2 L-Glutamate + NADP+ <=> L-Glutamine + 2-Oxoglutarate + NADPH + H+ (R00114, EC 1.4.1.13). Catalysed by glutamate synthase (NADPH) large chain: AX25_09205; glutamate synthase (NADPH) small chain: AX25_09200.
- (4R)-4-Hydroxy-2-oxoglutarate <=> L-erythro-4-Hydroxyglutamate. L-erythro-4-Hydroxyglutamate + 2-Oxoglutarate <=> (4R)-4-Hydroxy-2-oxoglutarate + L-Glutamate (R05052, EC 2.6.1.1). Catalysed by aspartate aminotransferase: AX25_10065.
- (4R)-4-Hydroxy-2-oxoglutarate <=> L-erythro-4-Hydroxyglutamate. D-Aspartate + (4R)-4-Hydroxy-2-oxoglutarate <=> Oxaloacetate + L-erythro-4-Hydroxyglutamate (R05053, EC 2.6.1.21). Catalysed by D-alanine transaminase: AX25_08450.
- Pyridoxine <=> Pyridoxine phosphate. ATP + Pyridoxine <=> ADP + Pyridoxine phosphate (R01909, EC 2.7.1.35). Catalysed by pyridoxine kinase: AX25_03375.
- Ammonia <=> Carbamoyl phosphate. ATP + Ammonia + HCO3- <=> ADP + Carbamoyl phosphate + H2O (R00150, EC 2.7.2.2). Catalysed by carbamate kinase: AX25_00445.
- Acetate <=> Acetyl adenylate. ATP + Acetate <=> Diphosphate + Acetyl adenylate (R00316, EC 6.2.1.1). Catalysed by acetyl-CoA synthetase: AX25_14305.
- Acetyl adenylate <=> Acetyl-CoA. Acetyl adenylate + CoA <=> AMP + Acetyl-CoA (R00236, EC 6.2.1.1). Catalysed by acetyl-CoA synthetase: AX25_14305.
- (S)-Lactate <=> Lactoyl-CoA. Lactoyl-CoA + Propanoate <=> (S)-Lactate + Propanoyl-CoA (R01449, EC 2.8.3.1). Catalysed by propionate CoA-transferase: AX25_11545.
- Pyruvate <=> Acetyl phosphate. Pyruvate + Orthophosphate + Oxygen <=> Acetyl phosphate + Hydrogen peroxide + CO2 (R00207, EC 1.2.3.3). Catalysed by pyruvate oxidase: AX25_03675.
- Acetyl phosphate <=> Acetate. Acetyl phosphate + H2O <=> Acetate + Orthophosphate (R00317, EC 3.6.1.7). Catalysed by acylphosphatase: AX25_07145.
- Pyruvate <=> Acetyl-CoA. Acetyl-CoA + Formate <=> CoA + Pyruvate (R00212, EC 2.3.1.54). Catalysed by formate C-acetyltransferase: AX25_07275, AX25_10165.
- Pyruvate <=> (S)-Lactate. (S)-Lactate + NAD+ <=> Pyruvate + NADH + H+ (R00703, EC 1.1.1.27). Catalysed by L-lactate dehydrogenase: ldh (AX25_01170), AX25_07955, AX25_08745.
- Pyruvate <=> L-Cysteine. L-Cysteine + H2O <=> Hydrogen sulfide + Pyruvate + Ammonia (R00782, EC 4.4.1.13). Catalysed by cysteine-S-conjugate beta-lyase: AX25_08805; cysteine-S-conjugate beta-lyase: AX25_12245.
- L-Cystine <=> Thiocysteine. L-Cystine + H2O <=> Pyruvate + Ammonia + Thiocysteine (R02408, EC 4.4.1.13). Catalysed by cysteine-S-conjugate beta-lyase: AX25_08805; cysteine-S-conjugate beta-lyase: AX25_12245.
- L-Cysteate <=> 3-Sulfopyruvate. L-Cysteate + 2-Oxoglutarate <=> 3-Sulfopyruvate + L-Glutamate (R02433, EC 2.6.1.1). Catalysed by aspartate aminotransferase: AX25_10065.
- Pyruvate <=> D-Alanine. D-Alanine + 2-Oxoglutarate <=> Pyruvate + D-Glutamate (R01148, EC 2.6.1.21). Catalysed by D-alanine transaminase: AX25_08450.
- D-Alanine <=> D-Alanyl-D-alanine. ATP + 2 D-Alanine <=> ADP + Orthophosphate + D-Alanyl-D-alanine (R01150, EC 6.3.2.4). Catalysed by D-alanine-D-alanine ligase: ddl (AX25_04340).
- D-Alanine <=> O-D-Alanyl-poly(ribitol phosphate). ATP + D-Alanine + Poly(ribitol phosphate) <=> AMP + Diphosphate + O-D-Alanyl-poly(ribitol phosphate) (R02718, EC 6.1.1.13). Catalysed by D-alanine--poly(phosphoribitol) ligase subunit 1: AX25_05005; D-alanine--poly(phosphoribitol) ligase subunit 2: AX25_04995.
- Pyruvate <=> D-Alanine. D-Amino acid + Pyruvate <=> 2-Oxo acid + D-Alanine (R01344, EC 2.6.1.21). Catalysed by D-alanine transaminase: AX25_08450.
- 3-Sulfinylpyruvate <=> 3-Sulfino-L-alanine. 3-Sulfino-L-alanine + 2-Oxoglutarate <=> 3-Sulfinylpyruvate + L-Glutamate (R02619, EC 2.6.1.1). Catalysed by aspartate aminotransferase: AX25_10065.
- L-Cysteine + [Enzyme]-cysteine <=> [Enzyme]-S-sulfanylcysteine. [Enzyme]-cysteine + L-Cysteine <=> [Enzyme]-S-sulfanylcysteine + L-Alanine (R07460, EC 2.8.1.7). Catalysed by cysteine desulfurase: AX25_07850, AX25_08260, AX25_10695.
- 3-Sulfino-L-alanine <=> Hypotaurine. 3-Sulfino-L-alanine <=> Hypotaurine + CO2 (R02466, EC 4.1.1.15). Catalysed by glutamate decarboxylase: AX25_12120, AX25_12540.
- Taurine <=> L-Cysteate. L-Cysteate <=> Taurine + CO2 (R01682, EC 4.1.1.15). Catalysed by glutamate decarboxylase: AX25_12120, AX25_12540.
- Mercaptopyruvate <=> L-Cysteine. L-Cysteine + 2-Oxoglutarate <=> Mercaptopyruvate + Glutamate (R00896, EC 2.6.1.1). Catalysed by aspartate aminotransferase: AX25_10065.
- Phosphoenolpyruvate <=> Pyruvate. Nucleoside triphosphate + Pyruvate <=> NDP + Phosphoenolpyruvate (R02320, EC 2.7.1.40). Catalysed by pyruvate kinase: AX25_08140.
- Oxaloacetate <=> L-Aspartate. L-Aspartate + H2O + Oxygen <=> Oxaloacetate + Ammonia + Hydrogen peroxide (R00357, EC 1.4.3.16). Catalysed by L-aspartate oxidase: AX25_10700.
- L-Threonine <=> L-Threonine O-3-phosphate. L-Threonine + ATP <=> L-Threonine O-3-phosphate + ADP (R06531, EC 2.7.1.177). Catalysed by L-threonine kinase: AX25_05950.
- L-Threonine O-3-phosphate <=> D-1-Aminopropan-2-ol O-phosphate. L-Threonine O-3-phosphate <=> D-1-Aminopropan-2-ol O-phosphate + CO2 (R06530, EC 4.1.1.81). Catalysed by threonine-phosphate decarboxylase: AX25_05945.
- 2-Oxoglutarate <=> Succinyl-CoA. 2-Oxoglutarate + CoA + NAD+ <=> Succinyl-CoA + CO2 + NADH + H+ (R08549, EC 1.2.1.105). Catalysed by dihydrolipoyl dehydrogenase: AX25_05405, AX25_07090.
- D-Glutamate <=> D-Glutamine. D-Glutamine + H2O <=> D-Glutamate + Ammonia (R01579, EC 3.5.1.2). Catalysed by phosphoribosylformylglycinamidine synthase subunit PurQ / glutaminase: AX25_09390.
- 2-Hydroxy-6-oxoocta-2,4,7-trienoate <=> 3-Vinylcatechol. 3-Vinylcatechol + Oxygen <=> 2-Hydroxy-6-oxoocta-2,4,7-trienoate (R05404, EC 1.13.11.2). Catalysed by catechol 2,3-dioxygenase: AX25_03310.
- (S)-Methylmalonate semialdehyde <=> Propanoyl-CoA. (S)-Methylmalonate semialdehyde + CoA + NAD+ <=> Propanoyl-CoA + CO2 + NADH + H+ (R00935, EC 1.2.1.27). Catalysed by malonate-semialdehyde dehydrogenase (acetylating) / methylmalonate-semialdehyde dehydrogenase: AX25_01910.
- 2-Methylpropanoyl-CoA <=> [Dihydrolipoyllysine-residue (2-methylpropanoyl)transferase] S-(2-methylpropanoyl)dihydrolipoyllysine. 2-Methylpropanoyl-CoA + Enzyme N6-(dihydrolipoyl)lysine <=> CoA + [Dihydrolipoyllysine-residue (2-methylpropanoyl)transferase] S-(2-methylpropanoyl)dihydrolipoyllysine (R02662, EC 2.3.1.168). Catalysed by 2-oxoisovalerate dehydrogenase E2 component (dihydrolipoyl transacylase): AX25_07105.
- D-Phenylalanine <=> Phenylpyruvate. D-Phenylalanine + 2-Oxoglutarate <=> Phenylpyruvate + D-Glutamate (R01582, EC 2.6.1.21). Catalysed by D-alanine transaminase: AX25_08450.
- 2-Phenylacetamide <=> Phenylacetic acid. 2-Phenylacetamide + H2O <=> Phenylacetic acid + Ammonia (R02540, EC 3.5.1.4). Catalysed by amidase: AX25_02120, AX25_13475.
- Mandelonitrile <=> Prunasin. Prunasin + H2O <=> Mandelonitrile + D-Glucose (R02558, EC 3.2.1.21). Catalysed by beta-glucosidase: AX25_08375, AX25_09180; beta-glucosidase: AX25_01870.
- Prunasin <=> Amygdalin. Prunasin + D-Glucose <=> Amygdalin + H2O (R02985, EC 3.2.1.21). Catalysed by beta-glucosidase: AX25_08375, AX25_09180; beta-glucosidase: AX25_01870.
- Quercetin <=> Isoquercitrin. Isoquercitrin + H2O <=> Quercetin + beta-D-Glucose (R13065, EC 3.2.1.21). Catalysed by beta-glucosidase: AX25_08375, AX25_09180; beta-glucosidase: AX25_01870.
- Glycerone phosphate <=> Methylglyoxal. Glycerone phosphate <=> Methylglyoxal + Orthophosphate (R01016, EC 4.2.3.3). Catalysed by methylglyoxal synthase: AX25_10110.
- Glycerone phosphate <=> 2-Deoxy-5-keto-D-gluconic acid 6-phosphate. 2-Deoxy-5-keto-D-gluconic acid 6-phosphate <=> 3-Oxopropanoate + Glycerone phosphate (R05378, EC 4.1.2.29). Catalysed by 6-phospho-5-dehydro-2-deoxy-D-gluconate aldolase: AX25_13210.
- 2-Deoxy-5-keto-D-gluconic acid 6-phosphate <=> 2-Deoxy-5-keto-D-gluconic acid. 2-Deoxy-5-keto-D-gluconic acid + ATP <=> 2-Deoxy-5-keto-D-gluconic acid 6-phosphate + ADP (R05661, EC 2.7.1.92). Catalysed by 5-dehydro-2-deoxygluconokinase: AX25_01920.
- D-Ribulose 5-phosphate <=> D-Ribitol 5-phosphate. D-Ribitol 5-phosphate + NADP+ <=> D-Ribulose 5-phosphate + NADPH + H+ (R01525, EC 1.1.1.405). Catalysed by ribitol-5-phosphate 2-dehydrogenase (NADP+): AX25_05555.
- GTP <=> Guanosine 3'-diphosphate 5'-triphosphate. ATP + GTP <=> AMP + Guanosine 3'-diphosphate 5'-triphosphate (R00429, EC 2.7.6.5). Catalysed by GTP diphosphokinase / guanosine-3',5'-bis(diphosphate) 3'-diphosphatase: AX25_07900; GTP pyrophosphokinase: AX25_04030, AX25_04970.
- Guanosine 3',5'-bis(diphosphate) <=> GDP. Guanosine 3',5'-bis(diphosphate) + H2O <=> GDP + Diphosphate (R00336, EC 3.1.7.2). Catalysed by GTP diphosphokinase / guanosine-3',5'-bis(diphosphate) 3'-diphosphatase: AX25_07900.
- GDP <=> GTP. GTP + Pyruvate <=> GDP + Phosphoenolpyruvate (R00430, EC 2.7.1.40). Catalysed by pyruvate kinase: AX25_08140.
- Guanine <=> GMP. GMP + Diphosphate <=> Guanine + 5-Phospho-alpha-D-ribose 1-diphosphate (R01229, EC 2.4.2.22, 2.4.2.8). Catalysed by xanthine phosphoribosyltransferase: AX25_09985; bifunctional protein TilS/HprT: AX25_01215.
- Xanthine <=> Xanthosine 5'-phosphate. Xanthosine 5'-phosphate + Diphosphate <=> Xanthine + 5-Phospho-alpha-D-ribose 1-diphosphate (R02142, EC 2.4.2.22, 2.4.2.8). Catalysed by xanthine phosphoribosyltransferase: AX25_09985; bifunctional protein TilS/HprT: AX25_01215.
- Xanthosine <=> Xanthine. Xanthosine + Orthophosphate <=> Xanthine + alpha-D-Ribose 1-phosphate (R02297, EC 2.4.2.1). Catalysed by purine-nucleoside phosphorylase: AX25_00010, AX25_10345; purine-nucleoside phosphorylase: deoD.
- dGTP <=> dGMP. dGTP + H2O <=> dGMP + Diphosphate (R01855, EC 3.6.1.-). Catalysed by XTP/dITP diphosphohydrolase: AX25_06335.
- dGTP <=> Deoxyguanosine. dGTP + H2O <=> Deoxyguanosine + Triphosphate (R01856, EC 3.1.5.1). Catalysed by dGTPase: AX25_13785.
- Deoxyguanosine <=> Guanine. Deoxyguanosine + Orthophosphate <=> Guanine + 2-Deoxy-D-ribose 1-phosphate (R01969, EC 2.4.2.1). Catalysed by purine-nucleoside phosphorylase: AX25_00010, AX25_10345; purine-nucleoside phosphorylase: deoD.
- GTP <=> dGTP. GTP + Formate <=> dGTP + CO2 + H2O (R11633, EC 1.1.98.6). Catalysed by ribonucleoside-triphosphate reductase (formate): AX25_01625.
- Dihydrofolate <=> Folate. Dihydrofolate + NAD+ <=> Folate + NADH + H+ (R02235, EC 1.5.1.3). Catalysed by dihydrofolate reductase: AX25_09930.
- Folate <=> Tetrahydrofolate. Tetrahydrofolate + 2 NAD+ <=> Folate + 2 NADH + 2 H+ (R00937, EC 1.5.1.3). Catalysed by dihydrofolate reductase: AX25_09930.
- Folinic acid <=> 5,10-Methenyltetrahydrofolate. ATP + Folinic acid + H+ <=> ADP + Orthophosphate + 5,10-Methenyltetrahydrofolate (R02301, EC 6.3.3.2). Catalysed by 5-formyltetrahydrofolate cyclo-ligase: AX25_06915.
- Tetrahydrofolate <=> 10-Formyltetrahydrofolate. L-Methionyl-tRNA + 10-Formyltetrahydrofolate <=> Tetrahydrofolate + N-Formylmethionyl-tRNA (R03940, EC 2.1.2.9). Catalysed by methionyl-tRNA formyltransferase: AX25_09670.
- Tetrahydrofolate <=> 5,10-Methenyltetrahydrofolate. 5'-Phosphoribosylglycinamide + 5,10-Methenyltetrahydrofolate + H2O <=> 5'-Phosphoribosyl-N-formylglycinamide + Tetrahydrofolate (R04326, EC 2.1.2.2). Catalysed by phosphoribosylglycinamide formyltransferase 1: AX25_09370.
- Folate <=> Tetrahydrofolate. Tetrahydrofolate + 2 NADP+ <=> Folate + 2 NADPH + 2 H+ (R00940, EC 1.5.1.3). Catalysed by dihydrofolate reductase: AX25_09930.
- Dihydrofolate <=> Folate. Dihydrofolate + NADP+ <=> Folate + NADPH + H+ (R02236, EC 1.5.1.3). Catalysed by dihydrofolate reductase: AX25_09930.
- L-Methionine <=> Methanethiol. O-Acetyl-L-homoserine + Methanethiol <=> L-Methionine + Acetate (R00651, EC 2.5.1.49). Catalysed by O-acetylhomoserine (thiol)-lyase: AX25_02965.
- Adenosine <=> Adenine. Adenosine + Orthophosphate <=> Adenine + alpha-D-Ribose 1-phosphate (R01561, EC 2.4.2.1). Catalysed by purine-nucleoside phosphorylase: AX25_00010, AX25_10345; purine-nucleoside phosphorylase: deoD.
- AMP <=> Adenine. AMP + Diphosphate <=> Adenine + 5-Phospho-alpha-D-ribose 1-diphosphate (R00190, EC 2.4.2.7). Catalysed by adenine phosphoribosyltransferase: AX25_07905.
- dATP <=> dADP. dATP + Pyruvate <=> dADP + Phosphoenolpyruvate (R01138, EC 2.7.1.40). Catalysed by pyruvate kinase: AX25_08140.
- dADP <=> dAMP. ATP + dAMP <=> ADP + dADP (R01547, EC 2.7.4.3). Catalysed by adenylate kinase: AX25_13520.
- Deoxyadenosine <=> Deoxyinosine. Deoxyadenosine + H2O <=> Deoxyinosine + Ammonia (R02556, EC 3.5.4.4). Catalysed by adenosine deaminase: AX25_00015, AX25_03830.
- Deoxyadenosine <=> Adenine. Deoxyadenosine + Orthophosphate <=> Adenine + 2-Deoxy-D-ribose 1-phosphate (R02557, EC 2.4.2.1). Catalysed by purine-nucleoside phosphorylase: AX25_00010, AX25_10345; purine-nucleoside phosphorylase: deoD.
- ATP <=> dATP. ATP + Formate <=> dATP + CO2 + H2O (R11634, EC 1.1.98.6). Catalysed by ribonucleoside-triphosphate reductase (formate): AX25_01625.
- Methanesulfonic acid <=> Sulfite. Methanesulfonic acid + Reduced FMN + Oxygen <=> FMN + Sulfite + H2O + Formaldehyde (R10206, EC 1.14.14.34, 1.14.14.5). Catalysed by FMN reductase: AX25_04900.
- L-Methionine <=> L-Methionine S-oxide. L-Methionine + Thioredoxin disulfide + H2O <=> L-Methionine S-oxide + Thioredoxin (R02025, EC 1.8.4.14). Catalysed by L-methionine (R)-S-oxide reductase: AX25_08270.
- Cob(I)yrinate a,c diamide <=> Adenosyl cobyrinate a,c diamide. Cob(I)yrinate a,c diamide + ATP <=> Adenosyl cobyrinate a,c diamide + Triphosphate (R05220, EC 2.5.1.17). Catalysed by cob(I)alamin adenosyltransferase: AX25_06140.
- 1-(5'-Phosphoribosyl)-5-amino-4-imidazolecarboxamide <=> 5-Amino-4-imidazolecarboxyamide. 1-(5'-Phosphoribosyl)-5-amino-4-imidazolecarboxamide + Diphosphate <=> 5-Amino-4-imidazolecarboxyamide + 5-Phospho-alpha-D-ribose 1-diphosphate (R04378, EC 2.4.2.7). Catalysed by adenine phosphoribosyltransferase: AX25_07905.
- Hypoxanthine <=> Adenine. Adenine + H2O <=> Hypoxanthine + Ammonia (R01244, EC 3.5.4.2). Catalysed by adenine deaminase: AX25_09245.
- Hypoxanthine <=> Deoxyinosine. Deoxyinosine + Orthophosphate <=> Hypoxanthine + 2-Deoxy-D-ribose 1-phosphate (R02748, EC 2.4.2.1). Catalysed by purine-nucleoside phosphorylase: AX25_00010, AX25_10345; purine-nucleoside phosphorylase: deoD.
- IMP <=> Hypoxanthine. IMP + Diphosphate <=> Hypoxanthine + 5-Phospho-alpha-D-ribose 1-diphosphate (R01132, EC 2.4.2.8). Catalysed by bifunctional protein TilS/HprT: AX25_01215.
- Dimethylallyl diphosphate <=> tRNA containing 6-isopentenyladenosine. Dimethylallyl diphosphate + tRNA adenine <=> Diphosphate + tRNA containing 6-isopentenyladenosine (R01122, EC 2.5.1.75). Catalysed by tRNA dimethylallyltransferase: AX25_06705.
- 3-Methyl-2-oxobutanoic acid <=> [Dihydrolipoyllysine-residue (2-methylpropanoyl)transferase] S-(2-methylpropanoyl)dihydrolipoyllysine. 3-Methyl-2-oxobutanoic acid + Enzyme N6-(lipoyl)lysine <=> [Dihydrolipoyllysine-residue (2-methylpropanoyl)transferase] S-(2-methylpropanoyl)dihydrolipoyllysine + CO2 (R01701, EC 1.2.4.4). Catalysed by 2-oxoisovalerate dehydrogenase E1 component subunit alpha: AX25_07095; 2-oxoisovalerate dehydrogenase E1 component subunit beta: AX25_07100.
- 2-Oxobutanoate <=> Propanoyl-CoA. 2-Oxobutanoate + CoA <=> Propanoyl-CoA + Formate (R06987, EC 2.3.1.54). Catalysed by formate C-acetyltransferase: AX25_07275, AX25_10165.
- 2-Oxobutanoate <=> 2-(alpha-Hydroxypropyl)thiamine diphosphate. 2-Oxobutanoate + Thiamin diphosphate <=> 2-(alpha-Hydroxypropyl)thiamine diphosphate + CO2 (R10996, EC 1.2.4.4). Catalysed by 2-oxoisovalerate dehydrogenase E1 component subunit alpha: AX25_07095; 2-oxoisovalerate dehydrogenase E1 component subunit beta: AX25_07100.
- 2-(alpha-Hydroxypropyl)thiamine diphosphate <=> Enzyme N6-(S-propyldihydrolipoyl)lysine. 2-(alpha-Hydroxypropyl)thiamine diphosphate + Enzyme N6-(lipoyl)lysine <=> Enzyme N6-(S-propyldihydrolipoyl)lysine + Thiamin diphosphate (R10997, EC 1.2.4.4). Catalysed by 2-oxoisovalerate dehydrogenase E1 component subunit alpha: AX25_07095; 2-oxoisovalerate dehydrogenase E1 component subunit beta: AX25_07100.
- (S)-3-Methyl-2-oxopentanoic acid <=> [Dihydrolipoyllysine-residue (2-methylpropanoyl)transferase] S-(2-methylbutanoyl)dihydrolipoyllysine. (S)-3-Methyl-2-oxopentanoic acid + Enzyme N6-(lipoyl)lysine <=> [Dihydrolipoyllysine-residue (2-methylpropanoyl)transferase] S-(2-methylbutanoyl)dihydrolipoyllysine + CO2 (R04225, EC 1.2.4.4). Catalysed by 2-oxoisovalerate dehydrogenase E1 component subunit alpha: AX25_07095; 2-oxoisovalerate dehydrogenase E1 component subunit beta: AX25_07100.
- (S)-2-Methylbutanoyl-CoA <=> [Dihydrolipoyllysine-residue (2-methylpropanoyl)transferase] S-(2-methylbutanoyl)dihydrolipoyllysine. (S)-2-Methylbutanoyl-CoA + Enzyme N6-(dihydrolipoyl)lysine <=> CoA + [Dihydrolipoyllysine-residue (2-methylpropanoyl)transferase] S-(2-methylbutanoyl)dihydrolipoyllysine (R03174, EC 2.3.1.168). Catalysed by 2-oxoisovalerate dehydrogenase E2 component (dihydrolipoyl transacylase): AX25_07105.
- alpha-D-Glucose <=> D-Fructose (R00878, EC 5.3.1.5). Catalysed by xylose isomerase: AX25_02865.
- D-Fructose <=> D-Fructose 6-phosphate. ATP + D-Fructose <=> ADP + D-Fructose 6-phosphate (R00760, EC 2.7.1.4). Catalysed by fructokinase: AX25_04100.
- D-Fructose 1-phosphate <=> Glycerone phosphate. D-Fructose 1-phosphate <=> Glycerone phosphate + D-Glyceraldehyde (R02568, EC 4.1.2.13). Catalysed by fructose-bisphosphate aldolase, class II: AX25_01830, AX25_11365, AX25_11370.
- D-Fructose 1-phosphate <=> D-Fructose 1,6-bisphosphate. ATP + D-Fructose 1-phosphate <=> ADP + D-Fructose 1,6-bisphosphate (R13203, EC 2.7.1.56). Catalysed by 1-phosphofructokinase: AX25_11105, AX25_12035.
- D-Mannose <=> D-Mannose 6-phosphate. Protein N(pi)-phospho-L-histidine + D-Mannose <=> Protein histidine + D-Mannose 6-phosphate (R02630, EC 2.7.1.191). Catalysed by mannose PTS system EIIA component: AX25_01415, AX25_03950, AX25_10570; mannose PTS system EIIAB component: AX25_00705; mannose PTS system EIIC component: AX25_00710, AX25_01405, AX25_03940; mannose PTS system EIID component: AX25_00715, AX25_01410, AX25_03935.
- D-Fructose <=> D-Fructose 1-phosphate. Protein N(pi)-phospho-L-histidine + D-Fructose <=> Protein histidine + D-Fructose 1-phosphate (R03232, EC 2.7.1.202). Catalysed by fructose PTS system EIIA component: AX25_01820, AX25_03225, AX25_11385; fructose PTS system EIIB component: AX25_11380; fructose PTS system EIIBC or EIIC component: AX25_01825, AX25_11375, AX25_12030.
- alpha-D-Glucose <=> beta-D-Glucose (R01602, EC 5.1.3.3). Catalysed by aldose 1-epimerase: AX25_12765.
- beta-D-Glucose <=> beta-D-Glucose 6-phosphate. ATP + beta-D-Glucose <=> ADP + beta-D-Glucose 6-phosphate (R01600, EC 2.7.1.2). Catalysed by glucokinase: AX25_02540, AX25_06930.
- alpha-D-Glucose <=> Dextrin. Dextrin + H2O <=> D-Glucose + Dextrin (R01791, EC 3.2.1.10). Catalysed by oligo-1,6-glucosidase: AX25_01040, AX25_01520.
- alpha-D-Glucose 6-phosphate <=> alpha-D-Glucose. Protein N(pi)-phospho-L-histidine + D-Glucose <=> Protein histidine + alpha-D-Glucose 6-phosphate (R02738, EC 2.7.1.199). Catalysed by sugar PTS system EIIA component: AX25_05215, AX25_05730; glucose PTS system EIICBA or EIICB component: AX25_03135.
- Cytidine <=> Uridine. Cytidine + H2O <=> Uridine + Ammonia (R01878, EC 3.5.4.5). Catalysed by cytidine deaminase: AX25_07595.
- Uracil <=> Pseudouridine 5'-phosphate. Uracil + D-Ribose 5-phosphate <=> Pseudouridine 5'-phosphate + H2O (R01055, EC 4.2.1.70). Catalysed by pseudouridylate synthase: AX25_12055.
- Cytidine <=> Cytosine. Cytidine + Orthophosphate <=> Cytosine + alpha-D-Ribose 1-phosphate (R02296, EC 2.4.2.2). Catalysed by pyrimidine-nucleoside phosphorylase: deoA.
- CMP <=> Cytidine. ATP + Cytidine <=> ADP + CMP (R00513, EC 2.7.1.48). Catalysed by uridine kinase: AX25_07770.
- CMP <=> Cytidine. UTP + Cytidine <=> UDP + CMP (R00516). Catalysed by uridine kinase: AX25_07770.
- CMP <=> Cytidine. GTP + Cytidine <=> GDP + CMP (R00517, EC 2.7.1.48). Catalysed by uridine kinase: AX25_07770.
- CMP <=> Cytidine. dATP + Cytidine <=> dADP + CMP (R01548). Catalysed by uridine kinase: AX25_07770.
- CMP <=> Cytidine. dGTP + Cytidine <=> dGDP + CMP (R02091). Catalysed by uridine kinase: AX25_07770.
- CMP <=> Cytidine. dCTP + Cytidine <=> dCDP + CMP (R02371). Catalysed by uridine kinase: AX25_07770.
- CMP <=> Cytidine. dUTP + Cytidine <=> dUDP + CMP (R02372). Catalysed by uridine kinase: AX25_07770.
- CDP <=> CMP. ATP + CMP <=> ADP + CDP (R00512, EC 2.7.4.25). Catalysed by CMP/dCMP kinase: AX25_10275.
- dUDP <=> dUMP. ATP + dUMP <=> ADP + dUDP (R02098, EC 2.7.4.9). Catalysed by dTMP kinase: AX25_14000.
- dUMP <=> dCMP. dCMP + H2O <=> dUMP + Ammonia (R01663, EC 3.5.4.12). Catalysed by dCMP deaminase: AX25_07700.
- dUTP <=> UTP. UTP + Formate <=> dUTP + CO2 + H2O (R11635, EC 1.1.98.6). Catalysed by ribonucleoside-triphosphate reductase (formate): AX25_01625.
- CTP <=> dCTP. CTP + Formate <=> dCTP + CO2 + H2O (R11636, EC 1.1.98.6). Catalysed by ribonucleoside-triphosphate reductase (formate): AX25_01625.
- D-Lysine <=> 6-Amino-2-oxohexanoate. D-Lysine + 2-Oxo acid <=> 6-Amino-2-oxohexanoate + D-Amino acid (R02851, EC 2.6.1.21). Catalysed by D-alanine transaminase: AX25_08450.
- L-Serine <=> Dehydroalanine. L-Serine <=> Dehydroalanine + H2O (R00590, EC 4.3.1.17). Catalysed by L-serine dehydratase: AX25_09615, AX25_09620.
- L-Serine <=> 5,10-Methylenetetrahydromethanopterin. L-Serine + 5,6,7,8-Tetrahydromethanopterin <=> 5,10-Methylenetetrahydromethanopterin + Glycine + H2O (R09099, EC 2.1.2.1). Catalysed by glycine hydroxymethyltransferase: glyA.
- Chitin <=> N-Acetyl-D-glucosamine. Chitin + H2O <=> N-Acetyl-D-glucosamine + Chitin (R01206, EC 3.2.1.14). Catalysed by chitinase: AX25_00765, AX25_09975.
- Chitin <=> Chitobiose. Chitin + H2O <=> Chitobiose + Chitin (R02334, EC 3.2.1.14). Catalysed by chitinase: AX25_00765, AX25_09975.
- Uroporphyrinogen I <=> Coproporphyrinogen I. Uroporphyrinogen I <=> Coproporphyrinogen I + 4 CO2 (R04972, EC 4.1.1.37). Catalysed by uroporphyrinogen decarboxylase: hemE.
- Heme <=> Heme O. Heme + H2O + trans,trans-Farnesyl diphosphate <=> Heme O + Diphosphate (R07411, EC 2.5.1.141). Catalysed by heme o synthase: AX25_10865.
- Heme O <=> Heme A. Heme O + H2O + 2 Acceptor <=> Heme A + 2 Reduced acceptor (R07412, EC 1.17.99.9). Catalysed by heme a synthase: AX25_10870.
- Hydroxyproline <=> L-1-Pyrroline-3-hydroxy-5-carboxylate. Hydroxyproline + NAD+ <=> L-1-Pyrroline-3-hydroxy-5-carboxylate + NADH + H+ (R03291, EC 1.5.1.2). Catalysed by pyrroline-5-carboxylate reductase: AX25_02010, AX25_07175.
- Hydroxyproline <=> L-1-Pyrroline-3-hydroxy-5-carboxylate. Hydroxyproline + NADP+ <=> L-1-Pyrroline-3-hydroxy-5-carboxylate + NADPH + H+ (R03293, EC 1.5.1.2). Catalysed by pyrroline-5-carboxylate reductase: AX25_02010, AX25_07175.
- alpha-D-Ribose 1-phosphate <=> D-Ribose 5-phosphate (R01057, EC 5.4.2.2, 5.4.2.7). Catalysed by phosphoglucomutase: AX25_12760; phosphopentomutase: AX25_10350.
- UMP <=> Uracil. UMP + Diphosphate <=> Uracil + 5-Phospho-alpha-D-ribose 1-diphosphate (R00966, EC 2.4.2.9). Catalysed by uracil phosphoribosyltransferase: upp (AX25_13100); pyrimidine operon attenuation protein / uracil phosphoribosyltransferase: AX25_09755.
- UMP <=> Uridine. UTP + Uridine <=> UDP + UMP (R00967). Catalysed by uridine kinase: AX25_07770.
- UMP <=> Uridine. GTP + Uridine <=> GDP + UMP (R00968, EC 2.7.1.48). Catalysed by uridine kinase: AX25_07770.
- UMP <=> Uridine. ITP + Uridine <=> IDP + UMP (R00970). Catalysed by uridine kinase: AX25_07770.
- UMP <=> Uridine. dGTP + Uridine <=> dGDP + UMP (R01880). Catalysed by uridine kinase: AX25_07770.
- UMP <=> Uridine. dTTP + Uridine <=> dTDP + UMP (R02097). Catalysed by uridine kinase: AX25_07770.
- UMP <=> Uridine. dCTP + Uridine <=> dCDP + UMP (R02327). Catalysed by uridine kinase: AX25_07770.
- UMP <=> Uridine. dUTP + Uridine <=> dUDP + UMP (R02332). Catalysed by uridine kinase: AX25_07770.
- Thiamin diphosphate <=> Thiamin monophosphate. Thiamin diphosphate + H2O <=> Thiamin monophosphate + Orthophosphate (R00615, EC 3.6.1.-). Catalysed by ribosome biogenesis GTPase / thiamine phosphate phosphatase: AX25_06895, AX25_09650.
- Thiamin diphosphate <=> Thiamin triphosphate. Thiamin diphosphate + ADP <=> Thiamin triphosphate + AMP (R11319, EC 2.7.4.3). Catalysed by adenylate kinase: AX25_13520.
- 1-Phosphatidyl-D-myo-inositol <=> Inositol 1-phosphate. 1-Phosphatidyl-D-myo-inositol + H2O <=> Inositol 1-phosphate + 1,2-Diacyl-sn-glycerol (R03332, EC 3.1.4.3, 4.6.1.13). Catalysed by phospholipase C: AX25_01145, AX25_06395; 1-phosphatidylinositol phosphodiesterase: AX25_01125.
- Inositol 1-phosphate <=> myo-Inositol. Inositol 1-phosphate + H2O <=> myo-Inositol + Orthophosphate (R01185, EC 3.1.3.25). Catalysed by myo-inositol-1(or 4)-monophosphatase: AX25_05460.
- 3D-3,5/4-Trihydroxycyclohexane-1,2-dione <=> 5-Deoxy-D-glucuronate. 3D-3,5/4-Trihydroxycyclohexane-1,2-dione + H2O <=> 5-Deoxy-D-glucuronate (R08603, EC 3.7.1.22). Catalysed by 3D-(3,5/4)-trihydroxycyclohexane-1,2-dione acylhydrolase (decyclizing): AX25_01925.
- 5-Deoxy-D-glucuronate <=> 2-Deoxy-5-keto-D-gluconic acid (R08503, EC 5.3.1.30). Catalysed by 5-deoxy-glucuronate isomerase: AX25_01915.
- Links Menaquinol and Menaquinone. 2 Menaquinol + Oxygen + n H+ <=> 2 Menaquinone + 2 H2O + n H+ (R09492, EC 7.1.1.5). Catalysed by cytochrome aa3-600 menaquinol oxidase subunit II: AX25_00325; cytochrome aa3-600 menaquinol oxidase subunit I: AX25_00330; cytochrome aa3-600 menaquinol oxidase subunit III: AX25_00335; cytochrome aa3-600 menaquinol oxidase subunit IV: AX25_00340.
- 2-Polyprenyl-6-methoxy-1,4-benzoquinone <=> 2-Polyprenyl-3-methyl-6-methoxy-1,4-benzoquinone. 2-Polyprenyl-6-methoxy-1,4-benzoquinone + S-Adenosyl-L-methionine <=> 2-Polyprenyl-3-methyl-6-methoxy-1,4-benzoquinone + S-Adenosyl-L-homocysteine (R08774). Catalysed by demethylmenaquinone methyltransferase / 2-methoxy-6-polyprenyl-1,4-benzoquinol methylase: AX25_10235.
- Links Ubiquinol and Ubiquinone. 2 Ubiquinol + Oxygen + 4 H+ <=> 2 Ubiquinone + 2 H2O + 4 H+ (R11325, EC 7.1.1.7). Catalysed by cytochrome bd ubiquinol oxidase subunit I: AX25_14295; cytochrome bd ubiquinol oxidase subunit II: AX25_14290.
- meso-2,6-Diaminoheptanedioate <=> UDP-N-acetylmuramoyl-L-alanyl-gamma-D-glutamyl-meso-2,6-diaminopimelate. ATP + UDP-N-acetylmuramoyl-L-alanyl-D-glutamate + meso-2,6-Diaminoheptanedioate <=> ADP + Orthophosphate + UDP-N-acetylmuramoyl-L-alanyl-gamma-D-glutamyl-meso-2,6-diaminopimelate (R02788, EC 6.3.2.13). Catalysed by UDP-N-acetylmuramoyl-L-alanyl-D-glutamate--2,6-diaminopimelate ligase: AX25_10770.
- UDP-N-acetylmuramoyl-L-alanyl-gamma-D-glutamyl-meso-2,6-diaminopimelate <=> UDP-N-acetylmuramoyl-L-alanyl-D-glutamyl-6-carboxy-L-lysyl-D-alanyl-D-alanine. ATP + UDP-N-acetylmuramoyl-L-alanyl-gamma-D-glutamyl-meso-2,6-diaminopimelate + D-Alanyl-D-alanine <=> ADP + Orthophosphate + UDP-N-acetylmuramoyl-L-alanyl-D-glutamyl-6-carboxy-L-lysyl-D-alanyl-D-alanine (R04617, EC 6.3.2.10). Catalysed by UDP-N-acetylmuramoyl-tripeptide--D-alanyl-D-alanine ligase: AX25_04345.
- UDP-N-acetylmuramoyl-L-alanyl-D-glutamyl-6-carboxy-L-lysyl-D-alanyl-D-alanine <=> Undecaprenyl-diphospho-N-acetylmuramoyl-L-alanyl-D-glutamyl-meso-2,6-diaminopimeloyl-D-alanyl-D-alanine. UDP-N-acetylmuramoyl-L-alanyl-D-glutamyl-6-carboxy-L-lysyl-D-alanyl-D-alanine + di-trans,poly-cis-Undecaprenyl phosphate <=> UMP + Undecaprenyl-diphospho-N-acetylmuramoyl-L-alanyl-D-glutamyl-meso-2,6-diaminopimeloyl-D-alanyl-D-alanine (R05630, EC 2.7.8.13). Catalysed by phospho-N-acetylmuramoyl-pentapeptide-transferase: AX25_10765.
- Undecaprenyl-diphospho-N-acetylmuramoyl-L-alanyl-D-glutamyl-meso-2,6-diaminopimeloyl-D-alanyl-D-alanine <=> Undecaprenyl-diphospho-N-acetylmuramoyl-(N-acetylglucosamine)-L-alanyl-D-glutamyl-meso-2,6-diaminopimeloyl-D-alanyl-D-alanine. Undecaprenyl-diphospho-N-acetylmuramoyl-L-alanyl-D-glutamyl-meso-2,6-diaminopimeloyl-D-alanyl-D-alanine + UDP-N-acetyl-alpha-D-glucosamine <=> Undecaprenyl-diphospho-N-acetylmuramoyl-(N-acetylglucosamine)-L-alanyl-D-glutamyl-meso-2,6-diaminopimeloyl-D-alanyl-D-alanine + UDP (R05032, EC 2.4.1.227). Catalysed by UDP-N-acetylglucosamine--N-acetylmuramyl-(pentapeptide) pyrophosphoryl-undecaprenol N-acetylglucosamine transferase: AX25_10750.
- Sucrose <=> D-Glucose + D-Fructose. Sucrose + H2O <=> D-Fructose + D-Glucose (R00801, EC 3.2.1.10, 3.2.1.20). Catalysed by oligo-1,6-glucosidase: AX25_01040, AX25_01520; alpha-glucosidase: AX25_01035.
- Sucrose <=> D-Glucose 1-phosphate. Sucrose + Orthophosphate <=> D-Fructose + D-Glucose 1-phosphate (R00803, EC 2.4.1.7). Catalysed by sucrose phosphorylase: AX25_01525.
- alpha,alpha'-Trehalose 6-phosphate <=> D-Glucose. H2O + alpha,alpha'-Trehalose 6-phosphate <=> D-Glucose + D-Glucose 6-phosphate (R00837, EC 3.2.1.122, 3.2.1.93). Catalysed by trehalose-6-phosphate hydrolase: AX25_04375, AX25_06515; maltose-6'-phosphate glucosidase: AX25_00655, AX25_05720.
- Cellobiose <=> D-Glucose. Cellobiose + H2O <=> 2 D-Glucose (R00306, EC 3.2.1.21). Catalysed by beta-glucosidase: AX25_08375, AX25_09180; beta-glucosidase: AX25_01870.
- Cellodextrin <=> Cellobiose. Cellodextrin + (n-2) H2O <=> (n-2) D-Glucose + Cellobiose (R02887, EC 3.2.1.21). Catalysed by beta-glucosidase: AX25_08375, AX25_09180; beta-glucosidase: AX25_01870.
- beta-D-Glucoside <=> D-Glucose. beta-D-Glucoside + H2O <=> D-Glucose + ROH (R03527, EC 3.2.1.21). Catalysed by beta-glucosidase: AX25_08375, AX25_09180; beta-glucosidase: AX25_01870.
- L-Xylulose <=> L-Xylulose 1-phosphate. ATP + L-Xylulose <=> ADP + L-Xylulose 1-phosphate (R01902, EC 2.7.1.5). Catalysed by rhamnulokinase: AX25_00675.
- O-Succinyl-L-homoserine <=> 2-Oxobutanoate. O-Succinyl-L-homoserine + H2O <=> 2-Oxobutanoate + Succinate + Ammonia (R00999, EC 2.5.1.48). Catalysed by cystathionine gamma-synthase: AX25_08810.
- O-Succinyl-L-homoserine <=> L-Homocysteine. O-Succinyl-L-homoserine + Hydrogen sulfide <=> L-Homocysteine + Succinate (R01288, EC 2.5.1.48). Catalysed by cystathionine gamma-synthase: AX25_08810.
- (Indol-3-yl)acetamide <=> Indole-3-acetate. (Indol-3-yl)acetamide + H2O <=> Indole-3-acetate + Ammonia (R03096, EC 3.5.1.4). Catalysed by amidase: AX25_02120, AX25_13475.
- Nicotinate D-ribonucleotide <=> Nicotinate. Nicotinate D-ribonucleotide + Diphosphate + ADP + Orthophosphate <=> Nicotinate + 5-Phospho-alpha-D-ribose 1-diphosphate + ATP + H2O + H+ (R01724, EC 6.3.4.21). Catalysed by nicotinate phosphoribosyltransferase: AX25_05580.
- Nicotinate <=> Nicotinamide. Nicotinamide + H2O <=> Nicotinate + Ammonia (R01268, EC 3.5.1.19). Catalysed by nicotinamidase/pyrazinamidase: AX25_13285.
- Nicotinate D-ribonucleoside <=> Nicotinate. Nicotinate D-ribonucleoside + Orthophosphate <=> Nicotinate + alpha-D-Ribose 1-phosphate + H+ (R02295, EC 2.4.2.1). Catalysed by purine-nucleoside phosphorylase: AX25_00010, AX25_10345; purine-nucleoside phosphorylase: deoD.
- NAD+ <=> NADP+. ATP + NAD+ <=> ADP + NADP+ (R00104, EC 2.7.1.23). Catalysed by NAD+ kinase: ppnK (AX25_04975), ppnK (AX25_08225).
- NAD+ <=> Nicotinamide. NAD+ + Histone N6-acetyl-L-lysine + H2O <=> Nicotinamide + Histone-L-lysine + O-Acetyl-ADP-ribose + H+ (R10633, EC 2.3.1.286). Catalysed by NAD-dependent protein deacetylase/lipoamidase: AX25_14390.
- NAD+ <=> Nicotinamide. NAD+ + Protein N6-acetyl-L-lysine + H2O <=> Nicotinamide + Protein lysine + O-Acetyl-ADP-ribose + H+ (R10634, EC 2.3.1.286). Catalysed by NAD-dependent protein deacetylase/lipoamidase: AX25_14390.
- dGDP <=> dGTP. dGTP + Pyruvate <=> dGDP + Phosphoenolpyruvate (R01858, EC 2.7.1.40). Catalysed by pyruvate kinase: AX25_08140.
- dGDP <=> dGMP. ATP + dGMP <=> ADP + dGDP (R02090, EC 2.7.4.8). Catalysed by guanylate kinase: AX25_09690.
- dCDP <=> dCMP. ATP + dCMP <=> ADP + dCDP (R01665, EC 2.7.4.25). Catalysed by CMP/dCMP kinase: AX25_10275.
